RNA degradation - Salmonella enterica subsp. enterica serovar Typhi CT18
KEGG pathway sty03018
Organism: Salmonella enterica subsp. enterica serovar Typhi CT18 (Prokaryotes > Bacteria > Enterobacteria > Salmonella)
Genes are placed on KEGG's reference pathway by orthology. The organism may not use every step.
Class: Genetic Information Processing > Folding, sorting and degradation

[Genes]
  STY3145: RNA pyrophosphohydrolase [K08311; EC 3.6.1.-]
  ams (STY1226): ribonuclease E [K08300; EC 3.1.26.12]
  rhlB (STY3640): ATP-dependent RNA helicase [K03732; EC 5.6.2.7]
  eno (STY3081): enolase [K01689; EC 4.2.1.11]
  pnp (STY3463): polynucleotide phosphorylase [K00962; EC 2.7.7.8]
  rhlE (STY0855): ATP-dependent RNA helicase rhlE [K11927; EC 5.6.2.7]
  rnr (STY4725): ribonuclease R [K12573; EC 3.1.13.1]
  STY3461: ATP-dependent RNA helicase [K05592; EC 5.6.2.7]
  recQ (STY3601): ATP-dependent DNA helicase [K03654; EC 5.6.2.4]
  rho (STY3638): transcription termination factor [K03628]
  pfkA (STY3809): 6-phosphofructokinase [K00850; EC 2.7.1.11]
  dnaK (STY0012): DnaK protein [K04043]
  groEL (STY4690): GroEL protein [K04077; EC 5.6.1.7]
  hfQ (STY4718): RNA-binding protein Hfq [K03666]
  ppk (STY2742): polyphosphate kinase [K00937; EC 2.7.4.1]
  pcnB (STY0209): poly(A) polymerase [K00970; EC 2.7.7.19]
